Gut microbiome atlas model msp_1789: Terpenoid backbone biosynthesis
Organism: Alloprevotella tannerae (metagenomic species pangenome msp_1789)
8 reactions.
The model file names no subsystems; reactions are grouped by the subsystem or pathway that their identifiers have in BiGG, VMH, KEGG or MetaCyc, so a group may be only a fragment of its pathway.

1. (R)-Mevalonate:NAD+ oxidoreductase (CoA-acetylating), EC 1.1.1.88
   2 NAD + CoA + Mevalonic acid <=> 2 NADH + 2 H+ + HMG-CoA  (cytosol)

2. ATP:(R)-5-phosphomevalonate phosphotransferase, EC 2.7.4.2
   ATP + 5-phosphomevalonate <=> ADP + 5-diphosphomevalonate  (cytosol)

3. ATP:(R)-5-diphosphomevalonate carboxy-lyase (dehydrating), EC 4.1.1.33
   ATP + 5-diphosphomevalonate => ADP + Phosphate + CO2 + Isopentenyldiphosphate  (cytosol)

4. Dimethylallyl-diphosphate:isopentenyl-diphosphate, EC 2.5.1.1, 2.5.1.10, 2.5.1.29
   Isopentenyldiphosphate + DMAPP => PPi + Geranyldiphosphate  (cytosol)

5. Geranyl-diphosphate:isopentenyl-diphosphate geranyltrans-transferase, EC 2.5.1.1, 2.5.1.10, 2.5.1.29
   Isopentenyldiphosphate + Geranyldiphosphate => PPi + Farnesyldiphosphate  (cytosol)

6. Undecaprenyl diphosphate synthase, EC 2.5.1.31
   8 Isopentenyldiphosphate + Farnesyldiphosphate => 8 PPi + Bactoprenyl diphosphate  (cytosol)

7. CTP: 2-C-Methyl-D-erythritol 4-phosphate cytidylyltransferase, EC 2.7.7.60
   CTP + 2-C-methyl-D-erythritol4-phosphate <=> PPi + 4--cytidine5-diphospho-2-C-methyl-D-erythritol  (cytosol)

8. 1-Deoxy-D-xylulose-5-phosphate isomeroreductase, EC 1.1.1.267
   NADP + 2-C-methyl-D-erythritol4-phosphate <=> NADPH + H+ + 1-deoxy-D-xylulose5-phosphate  (cytosol)